Pathway: Sulfur cycle - Candidatus Moranella endobia PCIT
KEGG pathway men01320
Organism: Candidatus Moranella endobia PCIT (Prokaryotes > Bacteria > Enterobacteria > Moranella)
Derived from the reference map by orthology, which does not show that the pathway is active here.
Only part of this genome's gene assignments is listed here.
Class: Pathway map

[Assimilatory sulfate reduction, sulfate => H2S (module M00176, partly present)]
1) Sulfate => Adenylyl sulfate. Reaction R00529.
2) Adenylyl sulfate => 3'-Phosphoadenylyl sulfate. Reaction R00509.
3) 3'-Phosphoadenylyl sulfate => Sulfite. Thioredoxin + 3'-Phosphoadenylyl sulfate <=> Thioredoxin disulfide + Sulfite + Adenosine 3',5'-bisphosphate (R02021, EC 1.8.4.8). Catalysed by phosphoadenosine phosphosulfate reductase: MEPCIT_199.
4) Sulfite => Hydrogen sulfide. Hydrogen sulfide + 3 NADP+ + 3 H2O <=> Sulfite + 3 NADPH + 3 H+ (R00858, EC 1.8.1.2). Catalysed by sulfite reductase (NADPH) flavoprotein alpha-component: cysJ (MEPCIT_201); sulfite reductase (NADPH) hemoprotein beta-component: cysI (MEPCIT_200).
